Organism: Bos taurus

Reactions catalysed
DG(16:0/20:2(11Z,14Z)/0:0) + Tetracosanoyl-CoA   => TG(16:0/20:2(11Z,14Z)/24:0) + Coenzyme A
DG(16:0/20:2(11Z,14Z)/0:0) + Nervonoyl-CoA => TG(16:0/20:2(11Z,14Z)/24:1(15Z)) + Coenzyme A
DG(16:0/20:3(5Z,8Z,11Z)/0:0) + Meadoyl-CoA => TG(16:0/20:3(5Z,8Z,11Z)/20:3(5Z,8Z,11Z)) + Coenzyme A
DG(16:0/20:3(5Z,8Z,11Z)/0:0) + Dihomo-γ-Linolenoyl-CoA => TG(16:0/20:3(5Z,8Z,11Z)/20:3(8Z,11Z,14Z)) + Coenzyme A
DG(16:0/20:3(5Z,8Z,11Z)/0:0) + Arachidonyl-CoA => TG(16:0/20:3(5Z,8Z,11Z)/20:4(5Z,8Z,11Z,14Z)) + Coenzyme A
DG(16:0/20:3(5Z,8Z,11Z)/0:0) + Eicosatetraenoyl-CoA => TG(16:0/20:3(5Z,8Z,11Z)/20:4(8Z,11Z,14Z,17Z)) + Coenzyme A
DG(16:0/20:3(5Z,8Z,11Z)/0:0) + Eicosapentaenoyl-CoA => TG(16:0/20:3(5Z,8Z,11Z)/20:5(5Z,8Z,11Z,14Z,17Z)) + Coenzyme A
DG(16:0/20:3(5Z,8Z,11Z)/0:0) + Docosanoyl-CoA => TG(16:0/20:3(5Z,8Z,11Z)/22:0) + Coenzyme A
DG(16:0/20:3(5Z,8Z,11Z)/0:0) + Erucoyl-CoA => TG(16:0/20:3(5Z,8Z,11Z)/22:1(13Z)) + Coenzyme A
DG(16:0/20:3(5Z,8Z,11Z)/0:0) + Docosadienoyl-CoA => TG(16:0/20:3(5Z,8Z,11Z)/22:2(13Z,16Z)) + Coenzyme A
DG(16:0/20:3(5Z,8Z,11Z)/0:0) + Adrenoyl-CoA => TG(16:0/20:3(5Z,8Z,11Z)/22:4(7Z,10Z,13Z,16Z)) + Coenzyme A
DG(16:0/20:3(5Z,8Z,11Z)/0:0) + Osbondoyl-CoA => TG(16:0/20:3(5Z,8Z,11Z)/22:5(4Z,7Z,10Z,13Z,16Z)) + Coenzyme A
DG(16:0/20:3(5Z,8Z,11Z)/0:0) + Clupanodonoyl-CoA => TG(16:0/20:3(5Z,8Z,11Z)/22:5(7Z,10Z,13Z,16Z,19Z)) + Coenzyme A
DG(16:0/20:3(5Z,8Z,11Z)/0:0) + Docosahexaenoyl-CoA => TG(16:0/20:3(5Z,8Z,11Z)/22:6(4Z,7Z,10Z,13Z,16Z,19Z)) + Coenzyme A
DG(16:0/20:3(5Z,8Z,11Z)/0:0) + Tetracosanoyl-CoA   => TG(16:0/20:3(5Z,8Z,11Z)/24:0) + Coenzyme A
DG(16:0/20:3(5Z,8Z,11Z)/0:0) + Nervonoyl-CoA => TG(16:0/20:3(5Z,8Z,11Z)/24:1(15Z)) + Coenzyme A
DG(16:0/20:3(8Z,11Z,14Z)/0:0) + Dihomo-γ-Linolenoyl-CoA => TG(16:0/20:3(8Z,11Z,14Z)/20:3(8Z,11Z,14Z)) + Coenzyme A
DG(16:0/20:3(8Z,11Z,14Z)/0:0) + Arachidonyl-CoA => TG(16:0/20:3(8Z,11Z,14Z)/20:4(5Z,8Z,11Z,14Z)) + Coenzyme A
DG(16:0/20:3(8Z,11Z,14Z)/0:0) + Eicosatetraenoyl-CoA => TG(16:0/20:3(8Z,11Z,14Z)/20:4(8Z,11Z,14Z,17Z)) + Coenzyme A
DG(16:0/20:3(8Z,11Z,14Z)/0:0) + Eicosapentaenoyl-CoA => TG(16:0/20:3(8Z,11Z,14Z)/20:5(5Z,8Z,11Z,14Z,17Z)) + Coenzyme A
DG(16:0/20:3(8Z,11Z,14Z)/0:0) + Docosanoyl-CoA => TG(16:0/20:3(8Z,11Z,14Z)/22:0) + Coenzyme A
DG(16:0/20:3(8Z,11Z,14Z)/0:0) + Erucoyl-CoA => TG(16:0/20:3(8Z,11Z,14Z)/22:1(13Z)) + Coenzyme A
DG(16:0/20:3(8Z,11Z,14Z)/0:0) + Docosadienoyl-CoA => TG(16:0/20:3(8Z,11Z,14Z)/22:2(13Z,16Z)) + Coenzyme A
DG(16:0/20:3(8Z,11Z,14Z)/0:0) + Adrenoyl-CoA => TG(16:0/20:3(8Z,11Z,14Z)/22:4(7Z,10Z,13Z,16Z)) + Coenzyme A
DG(16:0/20:3(8Z,11Z,14Z)/0:0) + Osbondoyl-CoA => TG(16:0/20:3(8Z,11Z,14Z)/22:5(4Z,7Z,10Z,13Z,16Z)) + Coenzyme A
DG(16:0/20:3(8Z,11Z,14Z)/0:0) + Clupanodonoyl-CoA => TG(16:0/20:3(8Z,11Z,14Z)/22:5(7Z,10Z,13Z,16Z,19Z)) + Coenzyme A
DG(16:0/20:3(8Z,11Z,14Z)/0:0) + Docosahexaenoyl-CoA => TG(16:0/20:3(8Z,11Z,14Z)/22:6(4Z,7Z,10Z,13Z,16Z,19Z)) + Coenzyme A
DG(16:0/20:3(8Z,11Z,14Z)/0:0) + Tetracosanoyl-CoA   => TG(16:0/20:3(8Z,11Z,14Z)/24:0) + Coenzyme A
DG(16:0/20:3(8Z,11Z,14Z)/0:0) + Nervonoyl-CoA => TG(16:0/20:3(8Z,11Z,14Z)/24:1(15Z)) + Coenzyme A
DG(16:0/20:4(5Z,8Z,11Z,14Z)/0:0) + Arachidonyl-CoA => TG(16:0/20:4(5Z,8Z,11Z,14Z)/20:4(5Z,8Z,11Z,14Z))[iso3] + Coenzyme A
DG(16:0/20:4(5Z,8Z,11Z,14Z)/0:0) + Eicosatetraenoyl-CoA => TG(16:0/20:4(5Z,8Z,11Z,14Z)/20:4(8Z,11Z,14Z,17Z)) + Coenzyme A
DG(16:0/20:4(5Z,8Z,11Z,14Z)/0:0) + Eicosapentaenoyl-CoA => TG(16:0/20:4(5Z,8Z,11Z,14Z)/20:5(5Z,8Z,11Z,14Z,17Z)) + Coenzyme A
DG(16:0/20:4(5Z,8Z,11Z,14Z)/0:0) + Docosanoyl-CoA => TG(16:0/20:4(5Z,8Z,11Z,14Z)/22:0) + Coenzyme A
DG(16:0/20:4(5Z,8Z,11Z,14Z)/0:0) + Erucoyl-CoA => TG(16:0/20:4(5Z,8Z,11Z,14Z)/22:1(13Z)) + Coenzyme A
DG(16:0/20:4(5Z,8Z,11Z,14Z)/0:0) + Docosadienoyl-CoA => TG(16:0/20:4(5Z,8Z,11Z,14Z)/22:2(13Z,16Z)) + Coenzyme A
DG(16:0/20:4(5Z,8Z,11Z,14Z)/0:0) + Adrenoyl-CoA => TG(16:0/20:4(5Z,8Z,11Z,14Z)/22:4(7Z,10Z,13Z,16Z)) + Coenzyme A
DG(16:0/20:4(5Z,8Z,11Z,14Z)/0:0) + Osbondoyl-CoA => TG(16:0/20:4(5Z,8Z,11Z,14Z)/22:5(4Z,7Z,10Z,13Z,16Z)) + Coenzyme A
DG(16:0/20:4(5Z,8Z,11Z,14Z)/0:0) + Clupanodonoyl-CoA => TG(16:0/20:4(5Z,8Z,11Z,14Z)/22:5(7Z,10Z,13Z,16Z,19Z)) + Coenzyme A
DG(16:0/20:4(5Z,8Z,11Z,14Z)/0:0) + Docosahexaenoyl-CoA => TG(16:0/20:4(5Z,8Z,11Z,14Z)/22:6(4Z,7Z,10Z,13Z,16Z,19Z)) + Coenzyme A
DG(16:0/20:4(5Z,8Z,11Z,14Z)/0:0) + Tetracosanoyl-CoA   => TG(16:0/20:4(5Z,8Z,11Z,14Z)/24:0) + Coenzyme A
DG(16:0/20:4(5Z,8Z,11Z,14Z)/0:0) + Nervonoyl-CoA => TG(16:0/20:4(5Z,8Z,11Z,14Z)/24:1(15Z)) + Coenzyme A
DG(16:0/20:4(8Z,11Z,14Z,17Z)/0:0) + Eicosatetraenoyl-CoA => TG(16:0/20:4(8Z,11Z,14Z,17Z)/20:4(8Z,11Z,14Z,17Z)) + Coenzyme A
DG(16:0/20:4(8Z,11Z,14Z,17Z)/0:0) + Eicosapentaenoyl-CoA => TG(16:0/20:4(8Z,11Z,14Z,17Z)/20:5(5Z,8Z,11Z,14Z,17Z)) + Coenzyme A
DG(16:0/20:4(8Z,11Z,14Z,17Z)/0:0) + Docosanoyl-CoA => TG(16:0/20:4(8Z,11Z,14Z,17Z)/22:0) + Coenzyme A
DG(16:0/20:4(8Z,11Z,14Z,17Z)/0:0) + Erucoyl-CoA => TG(16:0/20:4(8Z,11Z,14Z,17Z)/22:1(13Z)) + Coenzyme A
DG(16:0/20:4(8Z,11Z,14Z,17Z)/0:0) + Docosadienoyl-CoA => TG(16:0/20:4(8Z,11Z,14Z,17Z)/22:2(13Z,16Z)) + Coenzyme A
DG(16:0/20:4(8Z,11Z,14Z,17Z)/0:0) + Adrenoyl-CoA => TG(16:0/20:4(8Z,11Z,14Z,17Z)/22:4(7Z,10Z,13Z,16Z)) + Coenzyme A
DG(16:0/20:4(8Z,11Z,14Z,17Z)/0:0) + Osbondoyl-CoA => TG(16:0/20:4(8Z,11Z,14Z,17Z)/22:5(4Z,7Z,10Z,13Z,16Z)) + Coenzyme A
DG(16:0/20:4(8Z,11Z,14Z,17Z)/0:0) + Clupanodonoyl-CoA => TG(16:0/20:4(8Z,11Z,14Z,17Z)/22:5(7Z,10Z,13Z,16Z,19Z)) + Coenzyme A
DG(16:0/20:4(8Z,11Z,14Z,17Z)/0:0) + Docosahexaenoyl-CoA => TG(16:0/20:4(8Z,11Z,14Z,17Z)/22:6(4Z,7Z,10Z,13Z,16Z,19Z)) + Coenzyme A
DG(16:0/20:4(8Z,11Z,14Z,17Z)/0:0) + Tetracosanoyl-CoA   => TG(16:0/20:4(8Z,11Z,14Z,17Z)/24:0) + Coenzyme A
DG(16:0/20:4(8Z,11Z,14Z,17Z)/0:0) + Nervonoyl-CoA => TG(16:0/20:4(8Z,11Z,14Z,17Z)/24:1(15Z)) + Coenzyme A
DG(16:0/20:5(5Z,8Z,11Z,14Z,17Z)/0:0) + Eicosapentaenoyl-CoA => TG(16:0/20:5(5Z,8Z,11Z,14Z,17Z)/20:5(5Z,8Z,11Z,14Z,17Z)) + Coenzyme A
DG(16:0/20:5(5Z,8Z,11Z,14Z,17Z)/0:0) + Docosanoyl-CoA => TG(16:0/20:5(5Z,8Z,11Z,14Z,17Z)/22:0) + Coenzyme A
DG(16:0/20:5(5Z,8Z,11Z,14Z,17Z)/0:0) + Erucoyl-CoA => TG(16:0/20:5(5Z,8Z,11Z,14Z,17Z)/22:1(13Z)) + Coenzyme A
DG(16:0/20:5(5Z,8Z,11Z,14Z,17Z)/0:0) + Docosadienoyl-CoA => TG(16:0/20:5(5Z,8Z,11Z,14Z,17Z)/22:2(13Z,16Z)) + Coenzyme A
DG(16:0/20:5(5Z,8Z,11Z,14Z,17Z)/0:0) + Adrenoyl-CoA => TG(16:0/20:5(5Z,8Z,11Z,14Z,17Z)/22:4(7Z,10Z,13Z,16Z)) + Coenzyme A
DG(16:0/20:5(5Z,8Z,11Z,14Z,17Z)/0:0) + Osbondoyl-CoA => TG(16:0/20:5(5Z,8Z,11Z,14Z,17Z)/22:5(4Z,7Z,10Z,13Z,16Z)) + Coenzyme A
DG(16:0/20:5(5Z,8Z,11Z,14Z,17Z)/0:0) + Clupanodonoyl-CoA => TG(16:0/20:5(5Z,8Z,11Z,14Z,17Z)/22:5(7Z,10Z,13Z,16Z,19Z)) + Coenzyme A
DG(16:0/20:5(5Z,8Z,11Z,14Z,17Z)/0:0) + Docosahexaenoyl-CoA => TG(16:0/20:5(5Z,8Z,11Z,14Z,17Z)/22:6(4Z,7Z,10Z,13Z,16Z,19Z)) + Coenzyme A
DG(16:0/20:5(5Z,8Z,11Z,14Z,17Z)/0:0) + Tetracosanoyl-CoA   => TG(16:0/20:5(5Z,8Z,11Z,14Z,17Z)/24:0) + Coenzyme A
DG(16:0/20:5(5Z,8Z,11Z,14Z,17Z)/0:0) + Nervonoyl-CoA => TG(16:0/20:5(5Z,8Z,11Z,14Z,17Z)/24:1(15Z)) + Coenzyme A
DG(16:0/22:0/0:0) + Docosanoyl-CoA => TG(16:0/22:0/22:0) + Coenzyme A
DG(16:0/22:0/0:0) + Erucoyl-CoA => TG(16:0/22:0/22:1(13Z)) + Coenzyme A
DG(16:0/22:0/0:0) + Docosadienoyl-CoA => TG(16:0/22:0/22:2(13Z,16Z)) + Coenzyme A
DG(16:0/22:0/0:0) + Adrenoyl-CoA => TG(16:0/22:0/22:4(7Z,10Z,13Z,16Z)) + Coenzyme A
DG(16:0/22:0/0:0) + Osbondoyl-CoA => TG(16:0/22:0/22:5(4Z,7Z,10Z,13Z,16Z)) + Coenzyme A
DG(16:0/22:0/0:0) + Clupanodonoyl-CoA => TG(16:0/22:0/22:5(7Z,10Z,13Z,16Z,19Z)) + Coenzyme A
DG(16:0/22:0/0:0) + Docosahexaenoyl-CoA => TG(16:0/22:0/22:6(4Z,7Z,10Z,13Z,16Z,19Z)) + Coenzyme A
DG(16:0/22:0/0:0) + Tetracosanoyl-CoA   => TG(16:0/22:0/24:0) + Coenzyme A
DG(16:0/22:0/0:0) + Nervonoyl-CoA => TG(16:0/22:0/24:1(15Z)) + Coenzyme A
DG(16:0/22:1(13Z)/0:0) + Erucoyl-CoA => TG(16:0/22:1(13Z)/22:1(13Z)) + Coenzyme A
DG(16:0/22:1(13Z)/0:0) + Docosadienoyl-CoA => TG(16:0/22:1(13Z)/22:2(13Z,16Z)) + Coenzyme A
DG(16:0/22:1(13Z)/0:0) + Adrenoyl-CoA => TG(16:0/22:1(13Z)/22:4(7Z,10Z,13Z,16Z)) + Coenzyme A
DG(16:0/22:1(13Z)/0:0) + Osbondoyl-CoA => TG(16:0/22:1(13Z)/22:5(4Z,7Z,10Z,13Z,16Z)) + Coenzyme A
DG(16:0/22:1(13Z)/0:0) + Clupanodonoyl-CoA => TG(16:0/22:1(13Z)/22:5(7Z,10Z,13Z,16Z,19Z)) + Coenzyme A
DG(16:0/22:1(13Z)/0:0) + Docosahexaenoyl-CoA => TG(16:0/22:1(13Z)/22:6(4Z,7Z,10Z,13Z,16Z,19Z)) + Coenzyme A
DG(16:0/22:1(13Z)/0:0) + Tetracosanoyl-CoA   => TG(16:0/22:1(13Z)/24:0) + Coenzyme A
DG(16:0/22:1(13Z)/0:0) + Nervonoyl-CoA => TG(16:0/22:1(13Z)/24:1(15Z)) + Coenzyme A
DG(16:0/22:2(13Z,16Z)/0:0) + Docosadienoyl-CoA => TG(16:0/22:2(13Z,16Z)/22:2(13Z,16Z)) + Coenzyme A
DG(16:0/22:2(13Z,16Z)/0:0) + Adrenoyl-CoA => TG(16:0/22:2(13Z,16Z)/22:4(7Z,10Z,13Z,16Z)) + Coenzyme A
DG(16:0/22:2(13Z,16Z)/0:0) + Osbondoyl-CoA => TG(16:0/22:2(13Z,16Z)/22:5(4Z,7Z,10Z,13Z,16Z)) + Coenzyme A
DG(16:0/22:2(13Z,16Z)/0:0) + Clupanodonoyl-CoA => TG(16:0/22:2(13Z,16Z)/22:5(7Z,10Z,13Z,16Z,19Z)) + Coenzyme A
DG(16:0/22:2(13Z,16Z)/0:0) + Docosahexaenoyl-CoA => TG(16:0/22:2(13Z,16Z)/22:6(4Z,7Z,10Z,13Z,16Z,19Z)) + Coenzyme A
DG(16:0/22:2(13Z,16Z)/0:0) + Tetracosanoyl-CoA   => TG(16:0/22:2(13Z,16Z)/24:0) + Coenzyme A
DG(16:0/22:2(13Z,16Z)/0:0) + Nervonoyl-CoA => TG(16:0/22:2(13Z,16Z)/24:1(15Z)) + Coenzyme A
DG(16:0/22:4(7Z,10Z,13Z,16Z)/0:0) + Adrenoyl-CoA => TG(16:0/22:4(7Z,10Z,13Z,16Z)/22:4(7Z,10Z,13Z,16Z)) + Coenzyme A
DG(16:0/22:4(7Z,10Z,13Z,16Z)/0:0) + Osbondoyl-CoA => TG(16:0/22:4(7Z,10Z,13Z,16Z)/22:5(4Z,7Z,10Z,13Z,16Z)) + Coenzyme A
DG(16:0/22:4(7Z,10Z,13Z,16Z)/0:0) + Clupanodonoyl-CoA => TG(16:0/22:4(7Z,10Z,13Z,16Z)/22:5(7Z,10Z,13Z,16Z,19Z)) + Coenzyme A
DG(16:0/22:4(7Z,10Z,13Z,16Z)/0:0) + Docosahexaenoyl-CoA => TG(16:0/22:4(7Z,10Z,13Z,16Z)/22:6(4Z,7Z,10Z,13Z,16Z,19Z)) + Coenzyme A
DG(16:0/22:4(7Z,10Z,13Z,16Z)/0:0) + Tetracosanoyl-CoA   => TG(16:0/22:4(7Z,10Z,13Z,16Z)/24:0) + Coenzyme A
DG(16:0/22:4(7Z,10Z,13Z,16Z)/0:0) + Nervonoyl-CoA => TG(16:0/22:4(7Z,10Z,13Z,16Z)/24:1(15Z)) + Coenzyme A
DG(16:0/22:5(4Z,7Z,10Z,13Z,16Z)/0:0) + Osbondoyl-CoA => TG(16:0/22:5(4Z,7Z,10Z,13Z,16Z)/22:5(4Z,7Z,10Z,13Z,16Z)) + Coenzyme A
DG(16:0/22:5(4Z,7Z,10Z,13Z,16Z)/0:0) + Clupanodonoyl-CoA => TG(16:0/22:5(4Z,7Z,10Z,13Z,16Z)/22:5(7Z,10Z,13Z,16Z,19Z)) + Coenzyme A
DG(16:0/22:5(4Z,7Z,10Z,13Z,16Z)/0:0) + Docosahexaenoyl-CoA => TG(16:0/22:5(4Z,7Z,10Z,13Z,16Z)/22:6(4Z,7Z,10Z,13Z,16Z,19Z)) + Coenzyme A
DG(16:0/22:5(4Z,7Z,10Z,13Z,16Z)/0:0) + Tetracosanoyl-CoA   => TG(16:0/22:5(4Z,7Z,10Z,13Z,16Z)/24:0) + Coenzyme A
DG(16:0/22:5(4Z,7Z,10Z,13Z,16Z)/0:0) + Nervonoyl-CoA => TG(16:0/22:5(4Z,7Z,10Z,13Z,16Z)/24:1(15Z)) + Coenzyme A
DG(16:0/22:5(7Z,10Z,13Z,16Z,19Z)/0:0) + Clupanodonoyl-CoA => TG(16:0/22:5(7Z,10Z,13Z,16Z,19Z)/22:5(7Z,10Z,13Z,16Z,19Z)) + Coenzyme A
DG(16:0/22:5(7Z,10Z,13Z,16Z,19Z)/0:0) + Docosahexaenoyl-CoA => TG(16:0/22:5(7Z,10Z,13Z,16Z,19Z)/22:6(4Z,7Z,10Z,13Z,16Z,19Z)) + Coenzyme A
DG(16:0/22:5(7Z,10Z,13Z,16Z,19Z)/0:0) + Tetracosanoyl-CoA   => TG(16:0/22:5(7Z,10Z,13Z,16Z,19Z)/24:0) + Coenzyme A
DG(16:0/22:5(7Z,10Z,13Z,16Z,19Z)/0:0) + Nervonoyl-CoA => TG(16:0/22:5(7Z,10Z,13Z,16Z,19Z)/24:1(15Z)) + Coenzyme A
DG(16:0/22:6(4Z,7Z,10Z,13Z,16Z,19Z)/0:0) + Docosahexaenoyl-CoA => TG(16:0/22:6(4Z,7Z,10Z,13Z,16Z,19Z)/22:6(4Z,7Z,10Z,13Z,16Z,19Z)) + Coenzyme A
DG(16:0/22:6(4Z,7Z,10Z,13Z,16Z,19Z)/0:0) + Tetracosanoyl-CoA   => TG(16:0/22:6(4Z,7Z,10Z,13Z,16Z,19Z)/24:0) + Coenzyme A
DG(16:0/22:6(4Z,7Z,10Z,13Z,16Z,19Z)/0:0) + Nervonoyl-CoA => TG(16:0/22:6(4Z,7Z,10Z,13Z,16Z,19Z)/24:1(15Z)) + Coenzyme A
DG(16:0/24:0/0:0) + Tetracosanoyl-CoA   => TG(16:0/24:0/24:0) + Coenzyme A
DG(16:0/24:0/0:0) + Nervonoyl-CoA => TG(16:0/24:0/24:1(15Z)) + Coenzyme A
DG(16:0/24:1(15Z)/0:0) + Nervonoyl-CoA => TG(16:0/24:1(15Z)/24:1(15Z)) + Coenzyme A
DG(16:1(9Z)/16:1(9Z)/0:0) + Palmitoleyl-CoA => TG(16:1(9Z)/16:1(9Z)/16:1(9Z))[iso]  + Coenzyme A
DG(16:1(9Z)/16:1(9Z)/0:0) + Stearoyl-CoA => TG(16:1(9Z)/16:1(9Z)/18:0)[iso3] + Coenzyme A
DG(16:1(9Z)/16:1(9Z)/0:0) + cis-Vaccenoyl-CoA => TG(16:1(9Z)/16:1(9Z)/18:1(11Z)) + Coenzyme A
DG(16:1(9Z)/16:1(9Z)/0:0) + Oleoyl-CoA => TG(16:1(9Z)/16:1(9Z)/18:1(9Z))[iso3] + Coenzyme A
DG(16:1(9Z)/16:1(9Z)/0:0) + Linoleoyl-CoA => TG(16:1(9Z)/16:1(9Z)/18:2(9Z,12Z))[iso3] + Coenzyme A
DG(16:1(9Z)/16:1(9Z)/0:0) + γ-Linolenoyl-CoA => TG(16:1(9Z)/16:1(9Z)/18:3(6Z,9Z,12Z)) + Coenzyme A
DG(16:1(9Z)/16:1(9Z)/0:0) + α-Linolenoyl-CoA => TG(16:1(9Z)/16:1(9Z)/18:3(9Z,12Z,15Z)) + Coenzyme A
DG(16:1(9Z)/16:1(9Z)/0:0) + Stearidonoyl-CoA => TG(16:1(9Z)/16:1(9Z)/18:4(6Z,9Z,12Z,15Z)) + Coenzyme A
DG(16:1(9Z)/16:1(9Z)/0:0) + Eicosanoyl-CoA => TG(16:1(9Z)/16:1(9Z)/20:0)[iso3] + Coenzyme A
DG(16:1(9Z)/16:1(9Z)/0:0) + Gondoyl-CoA => TG(16:1(9Z)/16:1(9Z)/20:1(11Z))[iso3] + Coenzyme A
DG(16:1(9Z)/16:1(9Z)/0:0) + Eicosadienoyl-CoA => TG(16:1(9Z)/16:1(9Z)/20:2(11Z,14Z)) + Coenzyme A
DG(16:1(9Z)/16:1(9Z)/0:0) + Meadoyl-CoA => TG(16:1(9Z)/16:1(9Z)/20:3(5Z,8Z,11Z)) + Coenzyme A
DG(16:1(9Z)/16:1(9Z)/0:0) + Dihomo-γ-Linolenoyl-CoA => TG(16:1(9Z)/16:1(9Z)/20:3(8Z,11Z,14Z)) + Coenzyme A
DG(16:1(9Z)/16:1(9Z)/0:0) + Arachidonyl-CoA => TG(16:1(9Z)/16:1(9Z)/20:4(5Z,8Z,11Z,14Z))[iso3] + Coenzyme A
DG(16:1(9Z)/16:1(9Z)/0:0) + Eicosatetraenoyl-CoA => TG(16:1(9Z)/16:1(9Z)/20:4(8Z,11Z,14Z,17Z)) + Coenzyme A
DG(16:1(9Z)/16:1(9Z)/0:0) + Eicosapentaenoyl-CoA => TG(16:1(9Z)/16:1(9Z)/20:5(5Z,8Z,11Z,14Z,17Z)) + Coenzyme A
DG(16:1(9Z)/16:1(9Z)/0:0) + Docosanoyl-CoA => TG(16:1(9Z)/16:1(9Z)/22:0) + Coenzyme A
DG(16:1(9Z)/16:1(9Z)/0:0) + Erucoyl-CoA => TG(16:1(9Z)/16:1(9Z)/22:1(13Z)) + Coenzyme A
DG(16:1(9Z)/16:1(9Z)/0:0) + Docosadienoyl-CoA => TG(16:1(9Z)/16:1(9Z)/22:2(13Z,16Z)) + Coenzyme A
DG(16:1(9Z)/16:1(9Z)/0:0) + Adrenoyl-CoA => TG(16:1(9Z)/16:1(9Z)/22:4(7Z,10Z,13Z,16Z)) + Coenzyme A
DG(16:1(9Z)/16:1(9Z)/0:0) + Osbondoyl-CoA => TG(16:1(9Z)/16:1(9Z)/22:5(4Z,7Z,10Z,13Z,16Z)) + Coenzyme A
DG(16:1(9Z)/16:1(9Z)/0:0) + Clupanodonoyl-CoA => TG(16:1(9Z)/16:1(9Z)/22:5(7Z,10Z,13Z,16Z,19Z)) + Coenzyme A
DG(16:1(9Z)/16:1(9Z)/0:0) + Docosahexaenoyl-CoA => TG(16:1(9Z)/16:1(9Z)/22:6(4Z,7Z,10Z,13Z,16Z,19Z)) + Coenzyme A
DG(16:1(9Z)/16:1(9Z)/0:0) + Tetracosanoyl-CoA   => TG(16:1(9Z)/16:1(9Z)/24:0) + Coenzyme A
DG(16:1(9Z)/16:1(9Z)/0:0) + Nervonoyl-CoA => TG(16:1(9Z)/16:1(9Z)/24:1(15Z)) + Coenzyme A
DG(16:1(9Z)/18:0/0:0) + Stearoyl-CoA => TG(16:1(9Z)/18:0/18:0)[iso3] + Coenzyme A
DG(16:1(9Z)/18:0/0:0) + cis-Vaccenoyl-CoA => TG(16:1(9Z)/18:0/18:1(11Z))[iso6] + Coenzyme A
DG(16:1(9Z)/18:0/0:0) + Oleoyl-CoA => TG(16:1(9Z)/18:0/18:1(9Z))[iso6] + Coenzyme A
DG(16:1(9Z)/18:0/0:0) + Linoleoyl-CoA => TG(16:1(9Z)/18:0/18:2(9Z,12Z))[iso6] + Coenzyme A
DG(16:1(9Z)/18:0/0:0) + γ-Linolenoyl-CoA => TG(16:1(9Z)/18:0/18:3(6Z,9Z,12Z)) + Coenzyme A
DG(16:1(9Z)/18:0/0:0) + α-Linolenoyl-CoA => TG(16:1(9Z)/18:0/18:3(9Z,12Z,15Z)) + Coenzyme A
DG(16:1(9Z)/18:0/0:0) + Stearidonoyl-CoA => TG(16:1(9Z)/18:0/18:4(6Z,9Z,12Z,15Z)) + Coenzyme A
DG(16:1(9Z)/18:0/0:0) + Eicosanoyl-CoA => TG(16:1(9Z)/18:0/20:0)[iso6] + Coenzyme A
DG(16:1(9Z)/18:0/0:0) + Gondoyl-CoA => TG(16:1(9Z)/18:0/20:1(11Z))[iso6] + Coenzyme A
DG(16:1(9Z)/18:0/0:0) + Eicosadienoyl-CoA => TG(16:1(9Z)/18:0/20:2(11Z,14Z)) + Coenzyme A
DG(16:1(9Z)/18:0/0:0) + Meadoyl-CoA => TG(16:1(9Z)/18:0/20:3(5Z,8Z,11Z)) + Coenzyme A
DG(16:1(9Z)/18:0/0:0) + Dihomo-γ-Linolenoyl-CoA => TG(16:1(9Z)/18:0/20:3(8Z,11Z,14Z)) + Coenzyme A
DG(16:1(9Z)/18:0/0:0) + Arachidonyl-CoA => TG(16:1(9Z)/18:0/20:4(5Z,8Z,11Z,14Z))[iso6] + Coenzyme A
DG(16:1(9Z)/18:0/0:0) + Eicosatetraenoyl-CoA => TG(16:1(9Z)/18:0/20:4(8Z,11Z,14Z,17Z)) + Coenzyme A
DG(16:1(9Z)/18:0/0:0) + Eicosapentaenoyl-CoA => TG(16:1(9Z)/18:0/20:5(5Z,8Z,11Z,14Z,17Z)) + Coenzyme A
DG(16:1(9Z)/18:0/0:0) + Docosanoyl-CoA => TG(16:1(9Z)/18:0/22:0) + Coenzyme A
DG(16:1(9Z)/18:0/0:0) + Erucoyl-CoA => TG(16:1(9Z)/18:0/22:1(13Z)) + Coenzyme A
DG(16:1(9Z)/18:0/0:0) + Docosadienoyl-CoA => TG(16:1(9Z)/18:0/22:2(13Z,16Z)) + Coenzyme A
DG(16:1(9Z)/18:0/0:0) + Adrenoyl-CoA => TG(16:1(9Z)/18:0/22:4(7Z,10Z,13Z,16Z)) + Coenzyme A
DG(16:1(9Z)/18:0/0:0) + Osbondoyl-CoA => TG(16:1(9Z)/18:0/22:5(4Z,7Z,10Z,13Z,16Z)) + Coenzyme A
DG(16:1(9Z)/18:0/0:0) + Clupanodonoyl-CoA => TG(16:1(9Z)/18:0/22:5(7Z,10Z,13Z,16Z,19Z)) + Coenzyme A
DG(16:1(9Z)/18:0/0:0) + Docosahexaenoyl-CoA => TG(16:1(9Z)/18:0/22:6(4Z,7Z,10Z,13Z,16Z,19Z)) + Coenzyme A
DG(16:1(9Z)/18:0/0:0) + Tetracosanoyl-CoA   => TG(16:1(9Z)/18:0/24:0) + Coenzyme A
DG(16:1(9Z)/18:0/0:0) + Nervonoyl-CoA => TG(16:1(9Z)/18:0/24:1(15Z)) + Coenzyme A
DG(16:1(9Z)/18:1(11Z)/0:0) + cis-Vaccenoyl-CoA => TG(16:1(9Z)/18:1(11Z)/18:1(11Z)) + Coenzyme A
DG(16:1(9Z)/18:1(11Z)/0:0) + Oleoyl-CoA => TG(16:1(9Z)/18:1(11Z)/18:1(9Z)) + Coenzyme A
DG(16:1(9Z)/18:1(11Z)/0:0) + Linoleoyl-CoA => TG(16:1(9Z)/18:1(11Z)/18:2(9Z,12Z)) + Coenzyme A
DG(16:1(9Z)/18:1(11Z)/0:0) + γ-Linolenoyl-CoA => TG(16:1(9Z)/18:1(11Z)/18:3(6Z,9Z,12Z)) + Coenzyme A
DG(16:1(9Z)/18:1(11Z)/0:0) + α-Linolenoyl-CoA => TG(16:1(9Z)/18:1(11Z)/18:3(9Z,12Z,15Z)) + Coenzyme A
DG(16:1(9Z)/18:1(11Z)/0:0) + Stearidonoyl-CoA => TG(16:1(9Z)/18:1(11Z)/18:4(6Z,9Z,12Z,15Z)) + Coenzyme A
DG(16:1(9Z)/18:1(11Z)/0:0) + Eicosanoyl-CoA => TG(16:1(9Z)/18:1(11Z)/20:0) + Coenzyme A
DG(16:1(9Z)/18:1(11Z)/0:0) + Gondoyl-CoA => TG(16:1(9Z)/18:1(11Z)/20:1(11Z)) + Coenzyme A
DG(16:1(9Z)/18:1(11Z)/0:0) + Eicosadienoyl-CoA => TG(16:1(9Z)/18:1(11Z)/20:2(11Z,14Z)) + Coenzyme A
DG(16:1(9Z)/18:1(11Z)/0:0) + Meadoyl-CoA => TG(16:1(9Z)/18:1(11Z)/20:3(5Z,8Z,11Z)) + Coenzyme A
DG(16:1(9Z)/18:1(11Z)/0:0) + Dihomo-γ-Linolenoyl-CoA => TG(16:1(9Z)/18:1(11Z)/20:3(8Z,11Z,14Z)) + Coenzyme A
DG(16:1(9Z)/18:1(11Z)/0:0) + Arachidonyl-CoA => TG(16:1(9Z)/18:1(11Z)/20:4(5Z,8Z,11Z,14Z)) + Coenzyme A
DG(16:1(9Z)/18:1(11Z)/0:0) + Eicosatetraenoyl-CoA => TG(16:1(9Z)/18:1(11Z)/20:4(8Z,11Z,14Z,17Z)) + Coenzyme A
DG(16:1(9Z)/18:1(11Z)/0:0) + Eicosapentaenoyl-CoA => TG(16:1(9Z)/18:1(11Z)/20:5(5Z,8Z,11Z,14Z,17Z)) + Coenzyme A
DG(16:1(9Z)/18:1(11Z)/0:0) + Docosanoyl-CoA => TG(16:1(9Z)/18:1(11Z)/22:0) + Coenzyme A
DG(16:1(9Z)/18:1(11Z)/0:0) + Erucoyl-CoA => TG(16:1(9Z)/18:1(11Z)/22:1(13Z)) + Coenzyme A
DG(16:1(9Z)/18:1(11Z)/0:0) + Docosadienoyl-CoA => TG(16:1(9Z)/18:1(11Z)/22:2(13Z,16Z)) + Coenzyme A
DG(16:1(9Z)/18:1(11Z)/0:0) + Adrenoyl-CoA => TG(16:1(9Z)/18:1(11Z)/22:4(7Z,10Z,13Z,16Z)) + Coenzyme A
DG(16:1(9Z)/18:1(11Z)/0:0) + Osbondoyl-CoA => TG(16:1(9Z)/18:1(11Z)/22:5(4Z,7Z,10Z,13Z,16Z)) + Coenzyme A
DG(16:1(9Z)/18:1(11Z)/0:0) + Clupanodonoyl-CoA => TG(16:1(9Z)/18:1(11Z)/22:5(7Z,10Z,13Z,16Z,19Z)) + Coenzyme A
DG(16:1(9Z)/18:1(11Z)/0:0) + Docosahexaenoyl-CoA => TG(16:1(9Z)/18:1(11Z)/22:6(4Z,7Z,10Z,13Z,16Z,19Z)) + Coenzyme A
DG(16:1(9Z)/18:1(11Z)/0:0) + Tetracosanoyl-CoA   => TG(16:1(9Z)/18:1(11Z)/24:0) + Coenzyme A
DG(16:1(9Z)/18:1(11Z)/0:0) + Nervonoyl-CoA => TG(16:1(9Z)/18:1(11Z)/24:1(15Z)) + Coenzyme A
DG(16:1(9Z)/18:1(9Z)/0:0) + Oleoyl-CoA => TG(16:1(9Z)/18:1(9Z)/18:1(9Z))[iso3] + Coenzyme A
DG(16:1(9Z)/18:1(9Z)/0:0) + Linoleoyl-CoA => TG(16:1(9Z)/18:1(9Z)/18:2(9Z,12Z))[iso6] + Coenzyme A
DG(16:1(9Z)/18:1(9Z)/0:0) + γ-Linolenoyl-CoA => TG(16:1(9Z)/18:1(9Z)/18:3(6Z,9Z,12Z)) + Coenzyme A
DG(16:1(9Z)/18:1(9Z)/0:0) + α-Linolenoyl-CoA => TG(16:1(9Z)/18:1(9Z)/18:3(9Z,12Z,15Z)) + Coenzyme A
DG(16:1(9Z)/18:1(9Z)/0:0) + Stearidonoyl-CoA => TG(16:1(9Z)/18:1(9Z)/18:4(6Z,9Z,12Z,15Z)) + Coenzyme A
DG(16:1(9Z)/18:1(9Z)/0:0) + Eicosanoyl-CoA => TG(16:1(9Z)/18:1(9Z)/20:0)[iso6] + Coenzyme A
DG(16:1(9Z)/18:1(9Z)/0:0) + Gondoyl-CoA => TG(16:1(9Z)/18:1(9Z)/20:1(11Z))[iso6] + Coenzyme A
DG(16:1(9Z)/18:1(9Z)/0:0) + Eicosadienoyl-CoA => TG(16:1(9Z)/18:1(9Z)/20:2(11Z,14Z)) + Coenzyme A
DG(16:1(9Z)/18:1(9Z)/0:0) + Meadoyl-CoA => TG(16:1(9Z)/18:1(9Z)/20:3(5Z,8Z,11Z)) + Coenzyme A
DG(16:1(9Z)/18:1(9Z)/0:0) + Dihomo-γ-Linolenoyl-CoA => TG(16:1(9Z)/18:1(9Z)/20:3(8Z,11Z,14Z)) + Coenzyme A
DG(16:1(9Z)/18:1(9Z)/0:0) + Arachidonyl-CoA => TG(16:1(9Z)/18:1(9Z)/20:4(5Z,8Z,11Z,14Z))[iso6] + Coenzyme A
DG(16:1(9Z)/18:1(9Z)/0:0) + Eicosatetraenoyl-CoA => TG(16:1(9Z)/18:1(9Z)/20:4(8Z,11Z,14Z,17Z)) + Coenzyme A
DG(16:1(9Z)/18:1(9Z)/0:0) + Eicosapentaenoyl-CoA => TG(16:1(9Z)/18:1(9Z)/20:5(5Z,8Z,11Z,14Z,17Z)) + Coenzyme A
DG(16:1(9Z)/18:1(9Z)/0:0) + Docosanoyl-CoA => TG(16:1(9Z)/18:1(9Z)/22:0) + Coenzyme A
DG(16:1(9Z)/18:1(9Z)/0:0) + Erucoyl-CoA => TG(16:1(9Z)/18:1(9Z)/22:1(13Z)) + Coenzyme A
DG(16:1(9Z)/18:1(9Z)/0:0) + Docosadienoyl-CoA => TG(16:1(9Z)/18:1(9Z)/22:2(13Z,16Z)) + Coenzyme A
DG(16:1(9Z)/18:1(9Z)/0:0) + Adrenoyl-CoA => TG(16:1(9Z)/18:1(9Z)/22:4(7Z,10Z,13Z,16Z)) + Coenzyme A
DG(16:1(9Z)/18:1(9Z)/0:0) + Osbondoyl-CoA => TG(16:1(9Z)/18:1(9Z)/22:5(4Z,7Z,10Z,13Z,16Z)) + Coenzyme A
DG(16:1(9Z)/18:1(9Z)/0:0) + Clupanodonoyl-CoA => TG(16:1(9Z)/18:1(9Z)/22:5(7Z,10Z,13Z,16Z,19Z)) + Coenzyme A
DG(16:1(9Z)/18:1(9Z)/0:0) + Docosahexaenoyl-CoA => TG(16:1(9Z)/18:1(9Z)/22:6(4Z,7Z,10Z,13Z,16Z,19Z)) + Coenzyme A
DG(16:1(9Z)/18:1(9Z)/0:0) + Tetracosanoyl-CoA   => TG(16:1(9Z)/18:1(9Z)/24:0) + Coenzyme A
DG(16:1(9Z)/18:1(9Z)/0:0) + Nervonoyl-CoA => TG(16:1(9Z)/18:1(9Z)/24:1(15Z)) + Coenzyme A
DG(16:1(9Z)/18:2(9Z,12Z)/0:0) + Linoleoyl-CoA => TG(16:1(9Z)/18:2(9Z,12Z)/18:2(9Z,12Z))[iso3] + Coenzyme A
DG(16:1(9Z)/18:2(9Z,12Z)/0:0) + γ-Linolenoyl-CoA => TG(16:1(9Z)/18:2(9Z,12Z)/18:3(6Z,9Z,12Z)) + Coenzyme A
DG(16:1(9Z)/18:2(9Z,12Z)/0:0) + α-Linolenoyl-CoA => TG(16:1(9Z)/18:2(9Z,12Z)/18:3(9Z,12Z,15Z)) + Coenzyme A
DG(16:1(9Z)/18:2(9Z,12Z)/0:0) + Stearidonoyl-CoA => TG(16:1(9Z)/18:2(9Z,12Z)/18:4(6Z,9Z,12Z,15Z)) + Coenzyme A
DG(16:1(9Z)/18:2(9Z,12Z)/0:0) + Eicosanoyl-CoA => TG(16:1(9Z)/18:2(9Z,12Z)/20:0)[iso6] + Coenzyme A
DG(16:1(9Z)/18:2(9Z,12Z)/0:0) + Gondoyl-CoA => TG(16:1(9Z)/18:2(9Z,12Z)/20:1(11Z))[iso6] + Coenzyme A
DG(16:1(9Z)/18:2(9Z,12Z)/0:0) + Eicosadienoyl-CoA => TG(16:1(9Z)/18:2(9Z,12Z)/20:2(11Z,14Z)) + Coenzyme A
DG(16:1(9Z)/18:2(9Z,12Z)/0:0) + Meadoyl-CoA => TG(16:1(9Z)/18:2(9Z,12Z)/20:3(5Z,8Z,11Z)) + Coenzyme A
DG(16:1(9Z)/18:2(9Z,12Z)/0:0) + Dihomo-γ-Linolenoyl-CoA => TG(16:1(9Z)/18:2(9Z,12Z)/20:3(8Z,11Z,14Z)) + Coenzyme A
DG(16:1(9Z)/18:2(9Z,12Z)/0:0) + Arachidonyl-CoA => TG(16:1(9Z)/18:2(9Z,12Z)/20:4(5Z,8Z,11Z,14Z))[iso6] + Coenzyme A
DG(16:1(9Z)/18:2(9Z,12Z)/0:0) + Eicosatetraenoyl-CoA => TG(16:1(9Z)/18:2(9Z,12Z)/20:4(8Z,11Z,14Z,17Z)) + Coenzyme A
DG(16:1(9Z)/18:2(9Z,12Z)/0:0) + Eicosapentaenoyl-CoA => TG(16:1(9Z)/18:2(9Z,12Z)/20:5(5Z,8Z,11Z,14Z,17Z)) + Coenzyme A
DG(16:1(9Z)/18:2(9Z,12Z)/0:0) + Docosanoyl-CoA => TG(16:1(9Z)/18:2(9Z,12Z)/22:0) + Coenzyme A
DG(16:1(9Z)/18:2(9Z,12Z)/0:0) + Erucoyl-CoA => TG(16:1(9Z)/18:2(9Z,12Z)/22:1(13Z)) + Coenzyme A
DG(16:1(9Z)/18:2(9Z,12Z)/0:0) + Docosadienoyl-CoA => TG(16:1(9Z)/18:2(9Z,12Z)/22:2(13Z,16Z)) + Coenzyme A
DG(16:1(9Z)/18:2(9Z,12Z)/0:0) + Adrenoyl-CoA => TG(16:1(9Z)/18:2(9Z,12Z)/22:4(7Z,10Z,13Z,16Z)) + Coenzyme A
DG(16:1(9Z)/18:2(9Z,12Z)/0:0) + Osbondoyl-CoA => TG(16:1(9Z)/18:2(9Z,12Z)/22:5(4Z,7Z,10Z,13Z,16Z)) + Coenzyme A
DG(16:1(9Z)/18:2(9Z,12Z)/0:0) + Clupanodonoyl-CoA => TG(16:1(9Z)/18:2(9Z,12Z)/22:5(7Z,10Z,13Z,16Z,19Z)) + Coenzyme A
DG(16:1(9Z)/18:2(9Z,12Z)/0:0) + Docosahexaenoyl-CoA => TG(16:1(9Z)/18:2(9Z,12Z)/22:6(4Z,7Z,10Z,13Z,16Z,19Z)) + Coenzyme A
DG(16:1(9Z)/18:2(9Z,12Z)/0:0) + Tetracosanoyl-CoA   => TG(16:1(9Z)/18:2(9Z,12Z)/24:0) + Coenzyme A
DG(16:1(9Z)/18:2(9Z,12Z)/0:0) + Nervonoyl-CoA => TG(16:1(9Z)/18:2(9Z,12Z)/24:1(15Z)) + Coenzyme A
DG(16:1(9Z)/18:3(6Z,9Z,12Z)/0:0) + γ-Linolenoyl-CoA => TG(16:1(9Z)/18:3(6Z,9Z,12Z)/18:3(6Z,9Z,12Z)) + Coenzyme A
DG(16:1(9Z)/18:3(6Z,9Z,12Z)/0:0) + α-Linolenoyl-CoA => TG(16:1(9Z)/18:3(6Z,9Z,12Z)/18:3(9Z,12Z,15Z)) + Coenzyme A
DG(16:1(9Z)/18:3(6Z,9Z,12Z)/0:0) + Stearidonoyl-CoA => TG(16:1(9Z)/18:3(6Z,9Z,12Z)/18:4(6Z,9Z,12Z,15Z)) + Coenzyme A
DG(16:1(9Z)/18:3(6Z,9Z,12Z)/0:0) + Eicosanoyl-CoA => TG(16:1(9Z)/18:3(6Z,9Z,12Z)/20:0) + Coenzyme A
DG(16:1(9Z)/18:3(6Z,9Z,12Z)/0:0) + Gondoyl-CoA => TG(16:1(9Z)/18:3(6Z,9Z,12Z)/20:1(11Z)) + Coenzyme A
DG(16:1(9Z)/18:3(6Z,9Z,12Z)/0:0) + Eicosadienoyl-CoA => TG(16:1(9Z)/18:3(6Z,9Z,12Z)/20:2(11Z,14Z)) + Coenzyme A
DG(16:1(9Z)/18:3(6Z,9Z,12Z)/0:0) + Meadoyl-CoA => TG(16:1(9Z)/18:3(6Z,9Z,12Z)/20:3(5Z,8Z,11Z)) + Coenzyme A
DG(16:1(9Z)/18:3(6Z,9Z,12Z)/0:0) + Dihomo-γ-Linolenoyl-CoA => TG(16:1(9Z)/18:3(6Z,9Z,12Z)/20:3(8Z,11Z,14Z)) + Coenzyme A
DG(16:1(9Z)/18:3(6Z,9Z,12Z)/0:0) + Arachidonyl-CoA => TG(16:1(9Z)/18:3(6Z,9Z,12Z)/20:4(5Z,8Z,11Z,14Z)) + Coenzyme A

Enzyme or complex: Diacylglycerol O-acyltransferase (Diacylglycerol O-acyltransferase 1, DGAT1, UniProt Q8MK44) (part 7 of 33)